AGORA2 Enterococcus faecium UAA909: Peptide metabolism
Organism: Enterococcus faecium UAA909
18 reactions and 3 genes.

- L-alanyl-L-aspartate + H2O <=> L-alanine + L-aspartate in the cytosol. Hydrolysis of L-alanyl-L-aspartate (EC 3.4.11.23), encoded by SMK_RS07155 or SMK_RS07680 or SMK_RS05490.
- L-alanyl-L-glutamine + H2O <=> L-alanine + L-glutamine in the cytosol. Hydrolysis of L-alanyl-L-glutamine (EC 3.4.11.23), encoded by SMK_RS07155 or SMK_RS07680 or SMK_RS05490.
- L-alanyl-L-glutamate + H2O <=> L-alanine + L-glutamate in the cytosol. Hydrolysis of L-alanyl-L-glutamate (EC 3.4.11.23), encoded by SMK_RS07155 or SMK_RS07680 or SMK_RS05490.
- L-alanylglycine + H2O <=> L-alanine + Glycine in the cytosol. Hydrolysis of L-alanylglycine (EC 3.4.11.23), encoded by SMK_RS07155 or SMK_RS07680 or SMK_RS05490.
- L-alanyl-L-histidine + H2O <=> L-alanine + L-histidine in the cytosol. Hydrolysis of L-alanyl-L-histidine (EC 3.4.11.23), encoded by SMK_RS07155 or SMK_RS07680 or SMK_RS05490.
- L-alanyl-L-leucine + H2O <=> L-alanine + L-leucine in the cytosol. Hydrolysis of L-alanyl-L-leucine (EC 3.4.11.23), encoded by SMK_RS07155 or SMK_RS07680 or SMK_RS05490.
- L-alanyl-L-threonine + H2O <=> L-alanine + L-threonine in the cytosol. Hydrolysis of L-alanyl-L-threonine (EC 3.4.11.23), encoded by SMK_RS07155 or SMK_RS07680 or SMK_RS05490.
- H2O + L-methionyl-L-alanine <=> L-alanine + L-methionine in the cytosol. Hydrolysis of L-methionyl-L-alanine (EC 3.4.11.23), encoded by SMK_RS07155 or SMK_RS07680 or SMK_RS05490.
- Glycyl-L-methionine + H2O <=> Glycine + L-methionine in the cytosol. Hydrolysis of Glycyl-L-methionine (EC 3.4.11.23), encoded by SMK_RS07155 or SMK_RS07680 or SMK_RS05490.
- Glycyl-L-asparagine + H2O <=> L-asparagine + Glycine in the cytosol. Hydrolysis of Glycyl-L-asparagine (EC 3.4.11.23), encoded by SMK_RS07155 or SMK_RS07680 or SMK_RS05490.
- Glycyl-L-aspartate + H2O <=> L-aspartate + Glycine in the cytosol. Hydrolysis of Glycyl-L-aspartate (EC 3.4.11.23), encoded by SMK_RS07155 or SMK_RS07680 or SMK_RS05490.
- Glycyl-L-glutamine + H2O <=> L-glutamine + Glycine in the cytosol. Hydrolysis of Glycyl-L-glutamine (EC 3.4.11.23), encoded by SMK_RS07155 or SMK_RS07680 or SMK_RS05490.
- Glycyl-L-glutamate + H2O <=> L-glutamate + Glycine in the cytosol. Hydrolysis of Glycyl-L-glutamate (EC 3.4.11.23), encoded by SMK_RS07155 or SMK_RS07680 or SMK_RS05490.
- Glycylleucine + H2O <=> Glycine + L-leucine in the cytosol. Hydrolysis of Glycylleucine (EC 3.4.11.2), encoded by SMK_RS07155 or SMK_RS07680 or SMK_RS05490.
- Glycylphenylalanine + H2O <=> Glycine + L-phenylalanine in the cytosol. Hydrolysis of Glycylphenylalanine (EC 3.4.11.2), encoded by SMK_RS07155 or SMK_RS07680 or SMK_RS05490.
- Glycylproline + H2O <=> Glycine + L-proline in the cytosol. Hydrolysis of Prolylglycine (EC 3.4.13.18), encoded by SMK_RS07155 or SMK_RS07680 or SMK_RS05490.
- Glycyl-L-tyrosine + H2O <=> Glycine + L-tyrosine in the cytosol. Hydrolysis of Glycyl-L-tyrosine (EC 3.4.11.23), encoded by SMK_RS07155 or SMK_RS07680 or SMK_RS05490.
- Gly-Cys + H2O => L-cysteine + Glycine in the cytosol. Gly-Cys aminopeptidase, encoded by SMK_RS07155 or SMK_RS07680 or SMK_RS05490.